Leptolyngbya_sp.O-77 (paromita98/RECONSTRUCTION-OF-GENOME-SCALE-METABOLIC-MODEL): odd iso-branched-chain fatty acid biosynthesis
Organism: an organism or community that the file does not name
68 reactions and 10 genes.

reaction | equation | compartment | EC | gene rule | PMID
L-Leucine:2-oxoglutarate aminotransferase | 2-Oxoglutarate + L-Leucine <=> L-Glutamate + 4MOP | cytosol | 2.6.1.42 | NZ_AP017367_1_1129919_1129038 | -
L-Valine:2-oxoglutarate aminotransferase | 2-Oxoglutarate + L-Valine <=> L-Glutamate + 3-Methyl-2-oxobutanoate | cytosol | 2.6.1.42 | NZ_AP017367_1_1129919_1129038 | -
L-Isoleucine:2-oxoglutarate aminotransferase | 2-Oxoglutarate + L-Isoleucine <=> L-Glutamate + 3MOP | cytosol | 2.6.1.42 | NZ_AP017367_1_1129919_1129038 | -
Dodecanoyl-[acyl-carrier protein]:malonyl-CoA C-acyltransferase(decarboxylating, oxoacyl- and enoyl-reducing) | H+ + NADH + (2E)-Dodecenoyl-[acp] => NAD + Dodecanoyl-ACP | cytosol | 1.3.1.9 | NZ_AP017367_1_1185287_1186063 or NZ_AP017367_1_648663_650432 | -
dodecanoyl-[acyl-carrier-protein]:malonyl-[acyl-carrier-protein] C-acyltransferase (decarboxylating) | H+ + Dodecanoyl-ACP + Malonyl-acyl-carrierprotein- => CO2 + 3-oxotetradecanoyl-acp + ACP | cytosol | 2.3.1.179, 2.3.1.41 | NZ_AP017367_1_3902520_3903743 or NZ_AP017367_1_648663_650432 or NZ_AP017367_1_808403_807441 | -
(3R)-3-Hydroxytetradecanoyl-[acyl-carrier-protein]:NADP+ oxidoreductase | NADP + HMA <=> H+ + NADPH + 3-oxotetradecanoyl-acp | cytosol | 1.1.1.100 | NZ_AP017367_1_3282122_3281394 or NZ_AP017367_1_648663_650432 | -
Dodecanoyl-[acyl-carrier-protein] hydrolase | H2O + Dodecanoyl-ACP => H+ + ACP + ddca | cytosol | 3.1.2.21 | NZ_AP017367_1_1132494_1134830 or NZ_AP017367_1_3479093_3476793 | -
(3R)-3-Hydroxybutanoyl-[acyl-carrier-protein] hydro-lyase | (R)-3-Hydroxybutanoyl-[acyl-carrier protein] => H2O + But-2-enoyl-[acyl-carrier protein] | cytosol | 4.2.1.59, 4.2.1.58, 4.2.1.60, 4.2.1.61 | NZ_AP017367_1_259765_259325 | -
Butyryl-[acyl-carrier protein]:malonyl-CoA C-acyltransferase(decarboxylating, oxoacyl- and enoyl-reducing) | H+ + NADH + But-2-enoyl-[acyl-carrier protein] => NAD + Butyryl-ACP | cytosol | 1.3.1.9 | NZ_AP017367_1_1185287_1186063 or NZ_AP017367_1_648663_650432 | -
butyryl-[acyl-carrier protein]:malonyl-[acyl-carrier-protein] C-acyltransferase (decarboxylating) | H+ + Butyryl-ACP + Malonyl-acyl-carrierprotein- => CO2 + 3-Oxohexanoyl-[acp] + ACP | cytosol | 2.3.1.179, 2.3.1.41 | NZ_AP017367_1_3902520_3903743 or NZ_AP017367_1_648663_650432 or NZ_AP017367_1_808403_807441 | -
(3R)-3-Hydroxyhexanoyl-[acyl-carrier-protein]:NADP+ oxidoreductase | NADP + D-3-Hydroxyhexanoyl-[acp] <=> H+ + NADPH + 3-Oxohexanoyl-[acp] | cytosol | 1.1.1.100 | NZ_AP017367_1_3282122_3281394 or NZ_AP017367_1_648663_650432 | -
Butyryl-[acyl-carrier protein]:malonyl-CoA C-acyltransferase(decarboxylating, oxoacyl- and enoyl-reducing and thioester-hydrolysing) | H+ + NADPH + But-2-enoyl-[acyl-carrier protein] => NADP + Butyryl-ACP | cytosol | 1.3.1.39, 1.3.1.10 | NZ_AP017367_1_1185278_1186039 | -
3-hydroxyacyl-[acyl-carrier-protein] dehydratase (n-C4:0) | (R)-3-Hydroxyacyl-[acyl-carrier protein] <=> H2O + But-2-enoyl-[acyl-carrier protein] | cytosol | 4.2.1.59, 4.2.1.58, 4.2.1.60, 4.2.1.61 | NZ_AP017367_1_259765_259325 | -
(3R)-3-Hydroxybutanoyl-[acyl-carrier-protein] hydro-lyase | D-3-Hydroxyhexanoyl-[acp] <=> H2O + (2E)-Hexenoyl-[acp] | cytosol | 2.3.1.86 | NZ_AP017367_1_259765_259325 or NZ_AP017367_1_648663_650432 | -
Hexanoyl-[acyl-carrier protein]:malonyl-CoA C-acyltransferase(decarboxylating, oxoacyl- and enoyl-reducing) | H+ + NADH + (2E)-Hexenoyl-[acp] => NAD + Hexanoyl-ACP | cytosol | 1.3.1.9 | NZ_AP017367_1_1185287_1186063 or NZ_AP017367_1_648663_650432 | -
hexanoyl-[acyl-carrier protein]:malonyl-[acyl-carrier-protein] C-acyltransferase (decarboxylating) | H+ + Hexanoyl-ACP + Malonyl-acyl-carrierprotein- => CO2 + 3-oxooctanoyl-acp + ACP | cytosol | 2.3.1.179, 2.3.1.41 | NZ_AP017367_1_3902520_3903743 or NZ_AP017367_1_648663_650432 or NZ_AP017367_1_808403_807441 | -
(3R)-3-Hydroxyoctanoyl-[acyl-carrier-protein]:NADP+ oxidoreductase | NADP + (R)-3-Hydroxyoctanoyl-[acyl-carrier protein] <=> H+ + NADPH + 3-oxooctanoyl-acp | cytosol | 1.1.1.100 | NZ_AP017367_1_3282122_3281394 or NZ_AP017367_1_648663_650432 | -
Hexanoyl-[acyl-carrier protein]:oxoacyl- and enoyl-reducing and thioester-hydrolysing) | H+ + NADPH + (2E)-Hexenoyl-[acp] => NADP + Hexanoyl-ACP | cytosol | 1.3.1.10, 1.3.1.104, 1.3.1.39 | NZ_AP017367_1_1185278_1186039 or NZ_AP017367_1_648663_650432 | -
(3R)-3-Hydroxypalmitoyl-[acyl-carrier-protein] hydro-lyase | R-3-hydroxypalmitoyl-acyl-carrierprotein- <=> H2O + (2E)-Hexadecenoyl-[acp] | cytosol | 2.3.1.86 | NZ_AP017367_1_259765_259325 or NZ_AP017367_1_648663_650432 | -
Hexadecanoyl-[acyl-carrier protein]:malonyl-CoA C-acyltransferase(decarboxylating, oxoacyl- and enoyl-reducing) | H+ + NADH + (2E)-Hexadecenoyl-[acp] => NAD + hexadecanoyl-acp | cytosol | 1.3.1.9 | NZ_AP017367_1_1185287_1186063 or NZ_AP017367_1_648663_650432 | -
Hexadecanoyl-[acyl-carrier protein:malonyl-CoA C-acyltransferase(decarboxylating, oxoacyl- and enoyl-reducing and thioester-hydrolysing) | H+ + NADPH + (2E)-Hexadecenoyl-[acp] => NADP + hexadecanoyl-acp | cytosol | 1.3.1.39, 1.3.1.10 | NZ_AP017367_1_1185278_1186039 or NZ_AP017367_1_648663_650432 | -
trans hexadecenoyl-[acp] reductase | H+ + NADH + (2E)-Hexadecenoyl-[acp] => NAD + Palmitoyl-ACP | cytosol | 1.3.1.9 | NZ_AP017367_1_1185287_1186063 | -
trans hexadecenoyl-[acp] reductase (NADPH, B-specific) | H+ + NADPH + (2E)-Hexadecenoyl-[acp] <=> NADP + Palmitoyl-ACP | cytosol | 1.3.1.10, 1.3.1.104, 1.3.1.39 | NZ_AP017367_1_1185278_1186039 | -
(3R)-3-Hydroxybutanoyl-[acyl-carrier-protein] hydro-lyase | (R)-3-Hydroxyoctanoyl-[acyl-carrier protein] => H2O + (2E)-Octenoyl-[acp] | cytosol | 2.3.1.86 | NZ_AP017367_1_259765_259325 or NZ_AP017367_1_648663_650432 | -
Octanoyl-[acyl-carrier protein]:malonyl-CoA C-acyltransferase(decarboxylating, oxoacyl- and enoyl-reducing) | H+ + NADH + (2E)-Octenoyl-[acp] => NAD + Octanoyl-ACP | cytosol | 1.3.1.9 | NZ_AP017367_1_1185287_1186063 or NZ_AP017367_1_648663_650432 | -
Octanoyl-[acyl-carrier protein]:malonyl-[acyl-carrier-protein] C-acyltransferase (decarboxylating) | H+ + Octanoyl-ACP + Malonyl-acyl-carrierprotein- => CO2 + 3-oxodecanoyl-acp + ACP | cytosol | 2.3.1.179, 2.3.1.41 | NZ_AP017367_1_3902520_3903743 or NZ_AP017367_1_648663_650432 or NZ_AP017367_1_808403_807441 | -
(3R)-3-Hydroxydecanoyl-[acyl-carrier-protein]:NADP+ oxidoreductase | H+ + NADPH + 3-oxodecanoyl-acp => NADP + (R)-3-Hydroxydecanoyl-[acyl-carrier protein] | cytosol | 1.1.1.100 | NZ_AP017367_1_3282122_3281394 or NZ_AP017367_1_648663_650432 | -
(3R)-3-Hydroxybutanoyl-[acyl-carrier-protein] hydro-lyase | (R)-3-Hydroxydecanoyl-[acyl-carrier protein] <=> H2O + (2E)-Decenoyl-[acp] | cytosol | 2.3.1.86 | NZ_AP017367_1_259765_259325 or NZ_AP017367_1_648663_650432 | -
Decanoyl-[acyl-carrier protein]:malonyl-CoA C-acyltransferase(decarboxylating, oxoacyl- and enoyl-reducing) | H+ + NADH + (2E)-Decenoyl-[acp] => NAD + Decanoyl-ACP | cytosol | 1.3.1.9 | NZ_AP017367_1_1185287_1186063 or NZ_AP017367_1_648663_650432 | -
Decanoyl-[acyl-carrier protein]:malonyl-[acyl-carrier-protein] C-acyltransferase (decarboxylating) | H+ + Decanoyl-ACP + Malonyl-acyl-carrierprotein- => CO2 + 3-oxododecanoyl-acp + ACP | cytosol | 2.3.1.179, 2.3.1.41 | NZ_AP017367_1_3902520_3903743 or NZ_AP017367_1_648663_650432 or NZ_AP017367_1_808403_807441 | -
(3R)-3-Hydroxydodecanoyl-[acyl-carrier-protein]:NADP+ oxidoreductase | NADP + D-3-Hydroxydodecanoyl-[acp] <=> H+ + NADPH + 3-oxododecanoyl-acp | cytosol | 1.1.1.100 | NZ_AP017367_1_3282122_3281394 or NZ_AP017367_1_648663_650432 | -
fatty-acyl-ACP hydrolase | H2O + Decanoyl-ACP => H+ + ACP + Decanoate | cytosol | 3.1.2.14 | - | -
Decanoyl-[acyl-carrier protein]:malonyl-CoA C-acyltransferase(decarboxylating, oxoacyl- and enoyl-reducing and thioester-hydrolysing) | H+ + NADPH + (2E)-Decenoyl-[acp] => NADP + Decanoyl-ACP | cytosol | 1.3.1.39, 1.3.1.10 | NZ_AP017367_1_1185278_1186039 or NZ_AP017367_1_648663_650432 | -
fatty-acyl-ACP hydrolase | H2O + Octanoyl-ACP => H+ + ACP + octanoate | cytosol | 3.1.2.14 | - | -
Octanoyl-[acyl-carrier protein]:malonyl-CoA C-acyltransferase(decarboxylating, oxoacyl- and enoyl-reducing and thioester-hydrolysing) | H+ + NADPH + (2E)-Octenoyl-[acp] => NADP + Octanoyl-ACP | cytosol | 1.3.1.10, 1.3.1.104, 1.3.1.39 | NZ_AP017367_1_1185278_1186039 or NZ_AP017367_1_648663_650432 | -
(3R)-3-Hydroxypalmitoyl-[acyl-carrier-protein] hydro-lyase | HMA <=> H2O + (2E)-Tetradecenoyl-[acp] | cytosol | 2.3.1.86 | NZ_AP017367_1_259765_259325 or NZ_AP017367_1_648663_650432 | -
Tetradecanoyl-[acyl-carrier protein]:malonyl-CoA C-acyltransferase(decarboxylating, oxoacyl- and enoyl-reducing) | H+ + NADH + (2E)-Tetradecenoyl-[acp] => NAD + Myristoyl-ACP | cytosol | 1.3.1.9 | NZ_AP017367_1_1185287_1186063 or NZ_AP017367_1_648663_650432 | -
Tetradecanoyl-[acyl-carrier protein]:malonyl-[acyl-carrier-protein] C-acyltransferase (decarboxylating) | H+ + Myristoyl-ACP + Malonyl-acyl-carrierprotein- => CO2 + 3-oxohexadecanoyl-acp + ACP | cytosol | 2.3.1.179, 2.3.1.41 | NZ_AP017367_1_3902520_3903743 or NZ_AP017367_1_648663_650432 or NZ_AP017367_1_808403_807441 | -
(3R)-3-Hydroxypalmitoyl-[acyl-carrier-protein]:NADP+ oxidoreductase | NADP + R-3-hydroxypalmitoyl-acyl-carrierprotein- <=> H+ + NADPH + 3-oxohexadecanoyl-acp | cytosol | 1.1.1.100 | NZ_AP017367_1_3282122_3281394 or NZ_AP017367_1_648663_650432 | -
fatty-acyl-ACP hydrolase | H2O + Myristoyl-ACP => H+ + ACP + Myristic acid | cytosol | 3.1.2.14 | - | -
Tetradecanoyl-[acyl-carrier protein]:malonyl-CoA C-acyltransferase(decarboxylating, oxoacyl- and enoyl-reducing and thioester-hydrolysing) | H+ + NADPH + (2E)-Tetradecenoyl-[acp] => NADP + Myristoyl-ACP | cytosol | 1.3.1.39, 1.3.1.10 | NZ_AP017367_1_1185278_1186039 or NZ_AP017367_1_648663_650432 | -
(3R)-3-Hydroxybutanoyl-[acyl-carrier protein]:NADP+ oxidoreductase | NADP + (R)-3-Hydroxybutanoyl-[acyl-carrier protein] <=> H+ + NADPH + Acetoacetyl-ACP | cytosol | 1.1.1.100 | NZ_AP017367_1_3282122_3281394 or NZ_AP017367_1_648663_650432 | -
Acyl-[acyl-carrier-protein]:malonyl-[acyl-carrier-protein] C-acyltransferase (decarboxylating) | H+ + Malonyl-acyl-carrierprotein- + Acetyl-ACP => CO2 + Acetoacetyl-ACP + ACP | cytosol | 2.3.1.179, 2.3.1.41 | NZ_AP017367_1_3902520_3903743 or NZ_AP017367_1_648663_650432 or NZ_AP017367_1_808403_807441 | -
Dodecanoyl-[acyl-carrier protein]: malonyl-CoA C-acyltransferase(decarboxylating, oxoacyl- and enoyl-reducing and thioester-hydrolysing) | H+ + NADPH + (2E)-Dodecenoyl-[acp] => NADP + Dodecanoyl-ACP | cytosol | 1.3.1.10, 1.3.1.104, 1.3.1.39 | NZ_AP017367_1_1185278_1186039 or NZ_AP017367_1_648663_650432 | -
acyl-[acyl-carrier-protein]:NAD+ oxidoreductase | H+ + NADH + trans-2,3-Dehydroacyl-[acyl-carrier protein] => NAD + Acyl-[acyl-carrier protein] | cytosol | 1.3.1.9 | NZ_AP017367_1_1185287_1186063 | -
Acyl-[acyl-carrier protein]:NADP+ oxidoreductase (A-specific) | H+ + NADPH + trans-2,3-Dehydroacyl-[acyl-carrier protein] => NADP + Acyl-[acyl-carrier protein] | cytosol | 1.3.1.10, 1.3.1.104, 1.3.1.39 | NZ_AP017367_1_1185278_1186039 | -
(3R)-3-Hydroxypalmitoyl-[acyl-carrier protein] hydro-lyase | R-3-hydroxypalmitoyl-acyl-carrierprotein- <=> H2O + 2-Hexadecenoyl-[acyl-carrier protein] | cytosol | 4.2.1.59, 4.2.1.58, 4.2.1.60, 4.2.1.61 | NZ_AP017367_1_259765_259325 | -
rxn07579 | H+ + NADH + (2E)-Octadecenoyl-[acp] => NAD + Stearoyl-[acyl-carrier protein] | cytosol | 1.3.1.9 | NZ_AP017367_1_1185287_1186063 | -
RXN-9548 | H2O + Stearoyl-[acyl-carrier protein] => H+ + ACP + ocdca | cytosol | 3.1.2.14 | - | -
3-oxoacyl-[acyl-carrier-protein] reductase (n-C12:1) | H+ + NADPH + 3-oxo-cis-dodec-5-enoyl-[acyl-carrier protein] <=> NADP + (R)-3-hydroxy-cis-dodec-5-enoyl-[acyl-carrier protein] | cytosol | 1.1.1.100 | NZ_AP017367_1_3282122_3281394 | -
3-hydroxyacyl-[acyl-carrier-protein] dehydratase (n-C12:1) | (R)-3-hydroxy-cis-dodec-5-enoyl-[acyl-carrier protein] => H2O + trans-3-cis-5-dodecenoyl-[acyl-carrier protein] | cytosol | 4.2.1.59, 4.2.1.58, 4.2.1.60, 4.2.1.61 | NZ_AP017367_1_259765_259325 | -
enoyl-[acyl-carrier-protein] reductase (NADH) (n-C12:1) | H+ + NADH + trans-3-cis-5-dodecenoyl-[acyl-carrier protein] <=> NAD + cis-dodec-5-enoyl-[acyl-carrier protein] | cytosol | 1.3.1.9 | NZ_AP017367_1_1185287_1186063 | -
enoyl-[acyl-carrier-protein] reductase (NADPH) (n-C12:1) | H+ + NADPH + trans-3-cis-5-dodecenoyl-[acyl-carrier protein] <=> NADP + cis-dodec-5-enoyl-[acyl-carrier protein] | cytosol | 1.3.1.39, 1.3.1.10 | NZ_AP017367_1_1185278_1186039 | -
3-oxoacyl-[acyl-carrier-protein] reductase (n-C14:1) | H+ + NADPH + 3-oxo-cis-myristol-7-eoyl-[acyl-carrier protein] <=> NADP + (R)-3-hydroxy-cis-myristol-7-eoyl-[acyl-carrier protein] | cytosol | 1.1.1.100 | NZ_AP017367_1_3282122_3281394 | -
3-hydroxyacyl-[acyl-carrier-protein] dehydratase (n-C14:1) | (R)-3-hydroxy-cis-myristol-7-eoyl-[acyl-carrier protein] => H2O + trans-3-cis-7-myristoleoyl-[acyl-carrier protein] | cytosol | 4.2.1.59, 4.2.1.58, 4.2.1.60, 4.2.1.61 | NZ_AP017367_1_259765_259325 | -
enoyl-[acyl-carrier-protein] reductase (NADH) (n-C14:1) | H+ + NADH + trans-3-cis-7-myristoleoyl-[acyl-carrier protein] <=> NAD + Tetradecenoyl-ACP | cytosol | 1.3.1.9 | NZ_AP017367_1_1185287_1186063 | -
enoyl-[acyl-carrier-protein] reductase (NADPH) (n-C14:1) | H+ + NADPH + trans-3-cis-7-myristoleoyl-[acyl-carrier protein] <=> NADP + Tetradecenoyl-ACP | cytosol | 1.3.1.39, 1.3.1.10 | NZ_AP017367_1_1185278_1186039 | -
3-oxoacyl-[acyl-carrier-protein] reductase (n-C16:1) | H+ + NADPH + 3-oxo-cis-palm-9-eoyl-[acyl-carrier protein] <=> NADP + (R)-3-hydroxy-cis-palm-9-eoyl-[acyl-carrier protein] | cytosol | 1.1.1.100 | NZ_AP017367_1_3282122_3281394 | -
3-hydroxyacyl-[acyl-carrier-protein] dehydratase (n-C16:1) | (R)-3-hydroxy-cis-palm-9-eoyl-[acyl-carrier protein] => H2O + trans-3-cis-9-palmitoleoyl-[acyl-carrier protein] | cytosol | 4.2.1.59, 4.2.1.58, 4.2.1.60, 4.2.1.61 | NZ_AP017367_1_259765_259325 | -
enoyl-[acyl-carrier-protein] reductase (NADH) (n-C16:1) | H+ + NADH + trans-3-cis-9-palmitoleoyl-[acyl-carrier protein] <=> NAD + Hexadecenoyl-ACP | cytosol | 1.3.1.9 | NZ_AP017367_1_1185287_1186063 | -
enoyl-[acyl-carrier-protein] reductase (NADPH) (n-C16:1) | H+ + NADPH + trans-3-cis-9-palmitoleoyl-[acyl-carrier protein] <=> NADP + Hexadecenoyl-ACP | cytosol | 1.3.1.39, 1.3.1.10 | NZ_AP017367_1_1185278_1186039 | -
3-oxoacyl-[acyl-carrier-protein] reductase (n-C18:0) | H+ + NADPH + 3-Oxooctadecanoyl-[acyl-carrier protein] <=> NADP + R-3-Hydroxyoctadecanoyl-acyl-carrierprotein- | cytosol | 1.1.1.100 | NZ_AP017367_1_3282122_3281394 | -
3-hydroxyacyl-[acyl-carrier-protein] dehydratase (n-C18:0) | R-3-Hydroxyoctadecanoyl-acyl-carrierprotein- => H2O + trans-octadec-2-enoyl-[acyl-carrier protein] | cytosol | 4.2.1.59, 4.2.1.58, 4.2.1.60, 4.2.1.61 | NZ_AP017367_1_259765_259325 | -
3-oxoacyl-[acyl-carrier-protein] reductase (n-C18:1) | H+ + NADPH + 3-oxo-cis-vacc-11-enoyl-[acyl-carrier protein] <=> NADP + (R)-3-hydroxy-cis-vacc-11-enoyl-[acyl-carrier protein] | cytosol | 1.1.1.100 | NZ_AP017367_1_3282122_3281394 | -
3-hydroxyacyl-[acyl-carrier-protein] dehydratase (n-C18:1) | (R)-3-hydroxy-cis-vacc-11-enoyl-[acyl-carrier protein] => H2O + trans-3-cis-11-vacceoyl-[acyl-carrier protein] | cytosol | 4.2.1.59, 4.2.1.58, 4.2.1.60, 4.2.1.61 | NZ_AP017367_1_259765_259325 | -
enoyl-[acyl-carrier-protein] reductase (NADH) (n-C18:1) | H+ + NADH + trans-3-cis-11-vacceoyl-[acyl-carrier protein] <=> NAD + Octadecenoyl-ACP | cytosol | 1.3.1.9 | NZ_AP017367_1_1185287_1186063 | -
enoyl-[acyl-carrier-protein] reductase (NADPH) (n-C18:1) | H+ + NADPH + trans-3-cis-11-vacceoyl-[acyl-carrier protein] <=> NADP + Octadecenoyl-ACP | cytosol | 1.3.1.39, 1.3.1.10 | NZ_AP017367_1_1185278_1186039 | -
fatty-acyl-ACP hydrolase | H2O + Octadecanoyl-ACP => H+ + ACP + ocdca | cytosol | 3.1.2.14 | - | -